Fucose and Rhamnose Degradation (SMP0403050)

Organism: Escherichia coli IAI39
Category: Metabolite Pathway / Metabolic
Propagated by homology from SMP0000846

Description
In E. coli, L-fucose and L-rhamnose are metabolized through parallel pathways. The pathways converge after their corresponding aldolase reactions yielding the same products: lactaldehye. Proton symporter can facilitate the import of alpha-L-rhamnopyranose, methylpentose and beta-L-rhamnopyranose into cell for further metabolism, which allow E.coli to grow with carbon and energy. For alpha-L-rhamnopyranose, it is isomerized by a l-rhamnose mutarotase resulting in a beta-L-rhamnopyranose which is then isomerized into a keto-L-rhamnulose by a l-rhamnose isomerase. The keto-L-rhamnulose spontaneously changes into a L-rhamnulofuranose which is phosphorylated by a rhamnulokinase resulting in a L-rhamnulose 1-phosphate. This compound reacts with a rhamnulose-1-phosphate aldolase resulting in a dihydroxyacetone phosphate and a lactaldehyde. For beta-L-rhamnopyranose, it is isomerized by a L-fucose mutarotase resulting in a alpha-L-fucopyranose. This compound is then isomerized by an L-fucose isomerase resulting in a L-fuculose which in turn gets phosphorylated into an L-fuculose 1-phosphate through an L-fuculokinase. The compound L-fuculose 1-phosphate reacts with an L-fuculose phosphate aldolase through a dihydroxyacetone phosphate and a lactaldehyde. Two pathways can both be used for degrading L-lactaldehyde, which the aerobic pathway facilitates the conversion from L-lactic acid to pyruvic acid via L-lactate dehydrogenase, and the anaerobic pathway facilitates conversion from lactaldehyde to propane-1,2-diol via lactaldehyde reductase. Under aerobic conditions, L-lactaldehyde is oxidized in two steps to pyruvate, thereby channeling all the carbons from fucose or rhamnose into central metabolic pathways. Under anaerobic conditions, L-lactaldehyde is reduced to L-1,2-propanediol, which is secreted into the environment.

References
PMID 2553671, PMID 2664711, PMID 9278503, PMID 16738553, PMID 9367760, PMID 1917845, PMID 9097039, PMID 2661535, PMID 8407843, PMID 8041620